Exchange and demand reactions in Bacteroides caccae
Subsystem of KBase model GCF_002222615.2, a genome-scale metabolic model of Bacteroides caccae. It holds 57 reactions.

Boundary reactions, extracellular space, leaves the system: CO2; Deoxyuridine; Butyro-betaine; Vitamin B12r; Guanosine; Deoxycytidine; ARSENOBETAINE; BET; L-Lysine; Dulcose; Hg2+; Cytidine; Deoxyadenosine; L-Lactate; XAN; Glucuronate; Adenosine; L-Rhamnose; Deoxyinosine; Uracil; Deoxyguanosine; Uridine; Xylose; Thymidine; Spermidine; crotonobetaine; Cd2+; Cbl; Inosine; D-Galacturonate; chromate; PPi; Putrescine; Pb; Vitamin B12; L-Proline.
Boundary reactions, extracellular space, both ways: Fe2+; Co2+; Zn2+; Mg; Mn2+; Cl-; fe3; D-Glucose; NH3; Na+; Phosphate; Ca2+; K+; O2; H+; H2O; Cu2+; Sulfate.
Boundary reactions, cytosol, leaves the system: glycogen(n-1); S-Adenosyl-4-methylthio-2-oxobutanoate; Biomass.